Methane metabolism in Salmonella enterica subsp enterica serovar Hadar str RI 05P066
Subsystem of AGORA2 Salmonella enterica subsp enterica serovar Hadar str RI 05P066, a genome-scale metabolic model of Salmonella enterica subsp enterica serovar Hadar str RI 05P066, version 2.01. It holds 5 reactions and 5 genes.

1. 6-phospho-3-hexuloisomerase (6P3HXI), EC 5.3.1.27
   D-arabino-6-Phospho-hex-3-ulose <=> D-Fructose 6-phosphate  (cytosol)
   Genes: WP_001149564.1 or SEH_RS11950

2. alpha,beta-Dihydroxyethyl-TPP:formaldehyde glycolaldehydetransferase (FALDGAT)
   alpha,beta-Dihydroxyethyl-ThDP + formaldehyde <=> glycerone + proton + Thiamine diphosphate  (cytosol)
   Genes: WP_000006777.1

3. D-Xylulose-5-phosphate:formaldehyde glycolaldehydetransferase (X5PGAT)
   formaldehyde + D-xylulose 5-phosphate(2-) <=> glycerone + Glyceraldehyde 3-phosphate  (cytosol)
   Genes: WP_000006777.1

4. formaldehyde dehydrogenase (FALDH2), EC 1.1.1, 1.1.1.284
   hydroxymethylglutathione + Nicotinamide adenine dinucleotide <=> S-formylglutathionate(1-) + proton + Nicotinamide adenine dinucleotide - reduced  (cytosol)
   Genes: SEH_RS10340

5. S-(hydroxymethyl)glutathione:NADP+ oxidoreductase (SHMGTyOX), EC 1.1.1.284
   S-(hydroxymethyl)glutathione(1-) + Nicotinamide adenine dinucleotide phosphate <=> S-formylglutathionate(1-) + proton + Nicotinamide adenine dinucleotide phosphate - reduced  (cytosol)
   Genes: WP_000646110.1 or SEH_RS10340

Genes: WP_001149564.1, SEH_RS11950, WP_000006777.1, SEH_RS10340, WP_000646110.1